One subsystem of AGORA2 Helicobacter pylori NQ4161, a genome-scale metabolic model of Helicobacter pylori NQ4161, version 2.01: 6 reactions and 7 genes.
Reactions are grouped by the subsystem they have in other AGORA2 strains.

- L-arabinose ⇌ L-Ribulose in the cytoplasm. L-arabinose isomerase (EC 5.3.1.4), encoded by AYS35_RS05940. MetaNetX MNXR5440.
- 2-Dehydro-3-deoxy-D-gluconate + ATP → 2-Dehydro-3-deoxy-D-gluconate 6-phosphate + ADP + H+ in the cytoplasm. 2-dehydro-3-deoxygluconokinase (EC 2.7.1.178, 2.7.1.45), encoded by AYS35_RS02830.
- D-ribose ⇌ D-ribulose in the cytoplasm. D ribose aldose ketose isomerase, encoded by AYS35_RS06830. MetaNetX MNXR71594.
- gamma-D-Galactonolactone + H2O ⇌ D-Galactonate + H+ in the cytoplasm. D-Galactono-1,4-lactone hydroxyacylhydrolase, encoded by WP_001196780.1.
- L-Ribulose 5-phosphate ⇌ L-Xylulose 5-phosphate in the cytoplasm. L-ribulose-5-phosphate 3-epimerase, encoded by 992030.3.1159_38.peg. MetaNetX MNXR5347.
- aldehydo-D-xylose ⇌ D-xylulose in the cytoplasm. xylose isomerase (EC 5.3.1.5), encoded by WP_000957614.1 or AYS35_RS00735. MetaNetX MNXR93714.

Subsystem: Pentose and glucuronate interconversions